AGORA2 Pseudomonas putida TRO1: Vitamin B2 metabolism
Organism: Pseudomonas putida TRO1
14 reactions and 17 genes.
Reactions are grouped by the subsystem they have in other AGORA2 strains.

reaction | equation | compartment | EC | gene rule | PMID
DB4PS: 3,4-Dihydroxy-2-butanone-4-phosphate synthase | D-ribulose 5-phosphate(2-) -> 3,4-dihydroxy-2-butanone 4-phosphate + Formate + H+ | cytoplasm | 4.1.99.12 | 1227924.3."3664_6.peg or 1227924.3.4348_6.peg or 1227924.3.5014_6".peg | -
RBFSa: riboflavin synthase | 4-(1-D-Ribitylamino)-5-aminouracil + 3,4-dihydroxy-2-butanone 4-phosphate -> 6,7-Dimethyl-8-(1-D-ribityl)lumazine + 2 H2O + phosphate | cytoplasm | 2.5.1.9 | 1227924.3.4349_8.peg | -
RBFSb: riboflavin synthase | 2 6,7-Dimethyl-8-(1-D-ribityl)lumazine -> 4-(1-D-Ribitylamino)-5-aminouracil + Riboflavin | cytoplasm | 2.5.1.9 | 1227924.3."3887_10.peg or 1227924.3.4347_10".peg | -
RBFK: Riboflavin Kinase | ATP + Riboflavin -> ADP + FMN + H+ | cytoplasm | 2.7.1.26 | 1227924.3.5118_17_19.peg | -
FMNAT: FMN Adenylyltransferase | ATP + FMN + H+ -> FAD + Diphosphate | cytoplasm | 2.7.7.2 | 1227924.3.5118_17_19.peg | -
FMNRx: FMN reductase | FMN + H+ + NADH -> Reduced FMN + NAD+ | cytoplasm | 1.5.1.29 | C206_RS16535 or C206_RS17890 | -
DHPPDA2: diaminohydroxyphosphoribosylaminopryrimidine deaminase (25drapp) | 2,5-Diamino-6-(ribosylamino)-4-(3H)-pyrimidinone 5-phosphate + H2O + H+ -> 5-Amino-6-(5-phosphoribosylamino)uracil + Ammonium | cytoplasm | 3.5.4.26 | 1227924.3.4346_2_5.peg | -
APRAUR: 5-amino-6-(5-phosphoribosylamino)uracil reductase | 5-Amino-6-(5-phosphoribosylamino)uracil + H+ + NADPH -> 5-Amino-6-(5-phosphoribitylamino)uracil + NADP+ | cytoplasm | 1.1.1.193 | 1227924.3.4346_2_5.peg | -
PMDPHT: pyrimidine phosphatase | 5-Amino-6-(5-phosphoribitylamino)uracil + H2O -> 4-(1-D-Ribitylamino)-5-aminouracil + phosphate | cytoplasm | 3.1.3.- | - | -
FERO: Ferroxidase | 4 Fe2+ + 4 H+ + O2 -> 4 Fe3+ + 2 H2O | cytoplasm | 1.16.3.1 | C206_RS10080 | -
GTPCII: GTP cyclohydrolase II | GTP + 3 H2O -> 2,5-Diamino-6-hydroxy-4-(5-phosphoribosylamino)-pyrimidine + Formate + 2 H+ + Diphosphate | cytoplasm | 3.5.4.25 | 1227924.3."3664_6.peg or 1227924.3.4348_6.peg or 1227924.3.4354".peg | -
DHPPDA: diaminohydroxyphosphoribosylaminopyrimidine deaminase | 2,5-Diamino-6-hydroxy-4-(5-phosphoribosylamino)-pyrimidine + H2O + H+ -> 5-Amino-6-(5-phosphoribosylamino)uracil + Ammonium | cytoplasm | 3.5.4.26 | C206_RS21890 and C206_RS21890 | -
GTPDPK: GTP diphosphokinase | ATP + GTP -> AMP + Guanosine 3-diphosphate 5-triphosphate + H+ | cytoplasm | 2.7.6.5 | C206_RS06625 or C206_RS05285 | -
NTD5_a: 5-Nucleotidase (dTMP) | H2O + NMN -> phosphate + N-Ribosylnicotinamide | cytoplasm | 3.1.3.35, 3.1.3.5, 3.1.3.89 | C206_RS04540 or C206_RS07030 | -